Pathway: Metabolic pathways - Neorhizobium petrolearium (part 6 of 10)
KEGG pathway npm01100
Organism: Neorhizobium petrolearium (Prokaryotes > Bacteria > Alphaproteobacteria > Neorhizobium)
Genes are placed on KEGG's reference pathway by orthology. The organism may not use every step.
Only part of this genome's gene assignments is listed here.

[Dimethylsulfoniopropionate (DMSP) degradation, demethylation pathway, DMSP => methanethiol (module M00990, partly present)]
3. 3-(Methylthio)propanoyl-CoA <=> 3-(Methylthio)acryloyl-CoA. 3-(Methylthio)propanoyl-CoA + Acceptor <=> 3-(Methylthio)acryloyl-CoA + Reduced acceptor (R11130, EC 1.3.99.41). Catalysed by 3-(methylsulfanyl)propanoyl-CoA dehydrogenase: QEO92_01040, QEO92_02585, QEO92_22840.
4. 3-(Methylthio)acryloyl-CoA <=> Methanethiol + Acetaldehyde. 3-(Methylthio)acryloyl-CoA + 2 H2O <=> Acetaldehyde + Methanethiol + CoA + CO2 (R10936, EC 4.2.1.155). Catalysed by (methylthio)acryloyl-CoA hydratase: QEO92_25050.

[UDP-MurNAc biosynthesis, anhMurNAc => UDP-MurNAc (module M00996, partly present)]
1. 1,6-Anhydro-N-acetyl-beta-muramate <=> N-Acetylmuramic acid 6-phosphate. ATP + 1,6-Anhydro-N-acetyl-beta-muramate + H2O <=> ADP + N-Acetylmuramic acid 6-phosphate (R12755, EC 2.7.1.170). Catalysed by anhydro-N-acetylmuramic acid kinase: QEO92_11985.
2. N-Acetylmuramic acid 6-phosphate <=> N-Acetylmuramate. Reaction R11785.
3. N-Acetylmuramate <=> N-Acetylmuramic acid alpha-1-phosphate. N-Acetylmuramate + ATP <=> N-Acetylmuramic acid alpha-1-phosphate + ADP (R11024, EC 2.7.1.221). Catalysed by N-acetylmuramate 1-kinase: tsaE (QEO92_23720).
4. N-Acetylmuramic acid alpha-1-phosphate <=> UDP-N-acetylmuramate. N-Acetylmuramic acid alpha-1-phosphate + UTP <=> UDP-N-acetylmuramate + Diphosphate (R11025, EC 2.7.7.99). Catalysed by N-acetyl-alpha-D-muramate 1-phosphate uridylyltransferase: QEO92_23715.

[C10-C20 isoprenoid biosynthesis, bacteria (module M00364, partly present)]
1. Dimethylallyl diphosphate + Isopentenyl diphosphate <=> Geranyl diphosphate. Dimethylallyl diphosphate + Isopentenyl diphosphate <=> Diphosphate + Geranyl diphosphate (R01658, EC 2.5.1.1). Catalysed by farnesyl diphosphate synthase: QEO92_21970.
2. Geranyl diphosphate + Isopentenyl diphosphate <=> trans,trans-Farnesyl diphosphate. Geranyl diphosphate + Isopentenyl diphosphate <=> Diphosphate + trans,trans-Farnesyl diphosphate (R02003, EC 2.5.1.10). Catalysed by farnesyl diphosphate synthase: QEO92_21970.
3. trans,trans-Farnesyl diphosphate + Isopentenyl diphosphate <=> Geranylgeranyl diphosphate. Reaction R02061.

[Galactose degradation, Leloir pathway, galactose => alpha-D-glucose-1P (module M00632, partly present)]
1. D-Galactose <=> alpha-D-Galactose (R10619, EC 5.1.3.3). Catalysed by aldose 1-epimerase: QEO92_21845, QEO92_24930.
2. alpha-D-Galactose <=> alpha-D-Galactose 1-phosphate. Reaction R01092.
3. alpha-D-Galactose 1-phosphate + UDP-glucose <=> UDP-alpha-D-galactose + D-Glucose 1-phosphate. Reaction R00955.
4. UDP-alpha-D-galactose <=> UDP-glucose. UDP-glucose <=> UDP-alpha-D-galactose (R00291, EC 5.1.3.2). Catalysed by UDP-glucose 4-epimerase: galE (QEO92_01180), galE (QEO92_16120), QEO92_28110.

[Glycogen degradation, glycogen => glucose-6P (module M00855, partly present)]
1. Starch <=> D-Glucose 1-phosphate. Starch + Orthophosphate <=> Amylose + D-Glucose 1-phosphate (R02111, EC 2.4.1.1). Catalysed by glycogen phosphorylase: QEO92_16965; glycogen debranching enzyme: glgX (QEO92_16995).
2. D-Glucose 1-phosphate <=> D-Glucose 6-phosphate (R08639, EC 5.4.2.2). Catalysed by phosphoglucomutase: QEO92_16985.

[CDP-Abe biosynthesis, Glc-1P => CDP-Abe (module M01030, partly present)]
1. D-Glucose 1-phosphate <=> CDP-glucose. CTP + D-Glucose 1-phosphate <=> Diphosphate + CDP-glucose (R00956, EC 2.7.7.33). Catalysed by glucose-1-phosphate cytidylyltransferase: rfbF (QEO92_01470), QEO92_31000.
2. CDP-glucose <=> CDP-4-dehydro-6-deoxy-D-glucose. CDP-glucose <=> CDP-4-dehydro-6-deoxy-D-glucose + H2O (R02426, EC 4.2.1.45). Catalysed by CDP-glucose 4,6-dehydratase: rfbG (QEO92_01465).
3. CDP-4-dehydro-6-deoxy-D-glucose <=> CDP-4-dehydro-3,6-dideoxy-D-glucose. Reaction R03391 or R03392.
4. CDP-4-dehydro-3,6-dideoxy-D-glucose <=> CDP-abequose. Reaction R08711.

[Further reactions]
3-Hydroxypropionyl-CoA <=> Propenoyl-CoA. 3-Hydroxypropionyl-CoA <=> Propenoyl-CoA + H2O (R03045, EC 4.2.1.17). Catalysed by enoyl-CoA hydratase: QEO92_26840; 3-hydroxyacyl-CoA dehydrogenase / enoyl-CoA hydratase / 3-hydroxybutyryl-CoA epimerase: QEO92_01050.
Propenoyl-CoA <=> Propanoyl-CoA. Propanoyl-CoA + NADP+ <=> Propenoyl-CoA + NADPH + H+ (R00919, EC 1.3.1.-). Catalysed by acrylyl-CoA reductase (NADPH): QEO92_30290.
3-Oxo-OPC8-CoA <=> OPC6-CoA. OPC6-CoA + Acetyl-CoA <=> CoA + 3-Oxo-OPC8-CoA (R07891, EC 2.3.1.16). Catalysed by acetyl-CoA acyltransferase: QEO92_22830.
3-Oxo-OPC6-CoA <=> OPC4-CoA. OPC4-CoA + Acetyl-CoA <=> CoA + 3-Oxo-OPC6-CoA (R07895, EC 2.3.1.16). Catalysed by acetyl-CoA acyltransferase: QEO92_22830.
3-Oxo-OPC4-CoA <=> (+)-7-Isojasmonic acid CoA. (+)-7-Isojasmonic acid CoA + Acetyl-CoA <=> CoA + 3-Oxo-OPC4-CoA (R07899, EC 2.3.1.16). Catalysed by acetyl-CoA acyltransferase: QEO92_22830.
Acetoacetyl-CoA <=> (R)-3-Hydroxybutanoyl-CoA. (R)-3-Hydroxybutanoyl-CoA + NADP+ <=> Acetoacetyl-CoA + NADPH + H+ (R01977, EC 1.1.1.36). Catalysed by acetoacetyl-CoA reductase: QEO92_21935.
(2S)-Ethylmalonyl-CoA <=> (2R)-Ethylmalonyl-CoA (R09979, EC 5.1.99.1). Catalysed by methylmalonyl-CoA/ethylmalonyl-CoA epimerase: mce.
2-Oxoglutarate <=> L-Glutamate. L-Glutamate + NADP+ + H2O <=> 2-Oxoglutarate + Ammonia + NADPH + H+ (R00248, EC 1.4.1.13). Catalysed by glutamate synthase (NADPH) large chain: gltB (QEO92_16790); glutamate synthase (NADPH) small chain: QEO92_16780.
5'-Methylthioadenosine <=> 5-Methylthio-D-ribose. 5'-Methylthioadenosine + H2O <=> Adenine + 5-Methylthio-D-ribose (R01401, EC 3.2.2.9). Catalysed by adenosylhomocysteine nucleosidase: QEO92_26555.
5'-Methylthioadenosine <=> S-Methyl-5-thio-D-ribose 1-phosphate. 5'-Methylthioadenosine + Orthophosphate <=> Adenine + S-Methyl-5-thio-D-ribose 1-phosphate (R01402, EC 2.4.2.28). Catalysed by purine-nucleoside/S-methyl-5'-thioadenosine phosphorylase / adenosine deaminase: pgeF.
Geranylgeranyl diphosphate <=> Prephytoene diphosphate. 2 Geranylgeranyl diphosphate <=> Diphosphate + Prephytoene diphosphate (R02065, EC 2.5.1.32). Catalysed by 15-cis-phytoene synthase: QEO92_08215.
Prephytoene diphosphate <=> 15-cis-Phytoene. Prephytoene diphosphate <=> Diphosphate + 15-cis-Phytoene (R04218, EC 2.5.1.32). Catalysed by 15-cis-phytoene synthase: QEO92_08215.
trans-Anhydromevalonate 5-phosphate <=> Isopentenyl phosphate. trans-Anhydromevalonate 5-phosphate <=> Isopentenyl phosphate + CO2 (R12895, EC 4.1.1.126). Catalysed by flavin prenyltransferase: QEO92_29955.
(5S,6S)-6-Amino-5-hydroxycyclohexa-1,3-diene-1-carboxylate <=> (1R,6S)-6-Amino-5-oxocyclohex-2-ene-1-carboxylate (R09707, EC 5.3.3.17). Catalysed by trans-2,3-dihydro-3-hydroxyanthranilate isomerase: QEO92_10705, QEO92_16530.
5-Methylphenazine-1-carboxylate <=> Pyocyanine. 5-Methylphenazine-1-carboxylate + NADH + Oxygen <=> Pyocyanine + NAD+ + CO2 + H2O (R11346, EC 1.14.13.218). Catalysed by 5-methylphenazine-1-carboxylate 1-monooxygenase: QEO92_24860, QEO92_28650.
5-Oxopentanoate <=> Glutarate. 5-Oxopentanoate + NAD+ + H2O <=> Glutarate + NADH + H+ (R02401, EC 1.2.1.20). Catalysed by succinate-semialdehyde dehydrogenase / glutarate-semialdehyde dehydrogenase: gabD, QEO92_17545, QEO92_27295, QEO92_28915, QEO92_29745, QEO92_31350.
Glutarate <=> Glutaryl-CoA. Glutarate + Succinyl-CoA <=> Glutaryl-CoA + Succinate (R13035, EC 2.8.3.-). Catalysed by glutaryl-CoA transferase: QEO92_11380, QEO92_31345.
Glutaryl-CoA <=> Crotonoyl-CoA. Glutaryl-CoA + Electron-transferring flavoprotein <=> Crotonoyl-CoA + Reduced electron-transferring flavoprotein + CO2 (R02488, EC 1.3.8.6). Catalysed by glutaryl-CoA dehydrogenase: QEO92_17520.
D-Lysine <=> 6-Amino-2-oxohexanoate (R13034). Catalysed by D-lysine oxidase: QEO92_01830.
L-Pipecolate <=> (S)-2,3,4,5-Tetrahydropyridine-2-carboxylate. (S)-2,3,4,5-Tetrahydropyridine-2-carboxylate <=> L-Pipecolate (R08414). Catalysed by L-pipecolate oxidase: QEO92_23075.
L-2-Aminoadipate 6-semialdehyde <=> L-2-Aminoadipate (R13037). Catalysed by L-aminoadipate-semialdehyde dehydrogenase: QEO92_23080.
D-Ribulose 1,5-bisphosphate <=> 2-Phosphoglycolate + 3-Phospho-D-glycerate. D-Ribulose 1,5-bisphosphate + Oxygen <=> 3-Phospho-D-glycerate + 2-Phosphoglycolate (R03140, EC 4.1.1.39). Catalysed by ribulose-bisphosphate carboxylase large chain: QEO92_19150; ribulose-bisphosphate carboxylase small chain: QEO92_19145.
2-Phosphoglycolate <=> Glycolate. 2-Phosphoglycolate + H2O <=> Glycolate + Orthophosphate (R01334, EC 3.1.3.18). Catalysed by phosphoglycolate phosphatase: QEO92_02290, QEO92_09230, QEO92_10265.
Glycolate + Oxygen <=> Glyoxylate + Hydrogen peroxide (R00475, EC 1.1.3.15). Catalysed by glycolate dehydrogenase FAD-linked subunit: QEO92_02095; glycolate dehydrogenase FAD-binding subunit: glcE (QEO92_02100); glycolate dehydrogenase iron-sulfur subunit: glcF (QEO92_02105).
Hydroxypyruvate <=> D-Glycerate. D-Glycerate + NADP+ <=> Hydroxypyruvate + NADPH + H+ (R01392, EC 1.1.1.79, 1.1.1.81). Catalysed by glyoxylate/hydroxypyruvate reductase: QEO92_25895.
Uridine <=> alpha-D-Ribose 1-phosphate. Uridine + Orthophosphate <=> Uracil + alpha-D-Ribose 1-phosphate (R01876, EC 2.4.2.3). Catalysed by uridine phosphorylase: QEO92_19640.
D-Ribulose 1-phosphate <=> Glycerone phosphate. D-Ribulose 1-phosphate <=> Glycerone phosphate + Glycolaldehyde (R12696, EC 4.1.2.17). Catalysed by L-fuculose-phosphate aldolase: QEO92_15285.
Demethylmenaquinol <=> Menaquinol. Demethylmenaquinol + S-Adenosyl-L-methionine <=> Menaquinol + S-Adenosyl-L-homocysteine (R09736, EC 2.1.1.163). Catalysed by demethylmenaquinone methyltransferase / 2-methoxy-6-polyprenyl-1,4-benzoquinol methylase: ubiE.
2-Polyprenyl-6-methoxyphenol <=> 2-Methoxy-6-all-trans-polyprenyl-1,4-benzoquinol. 2-Polyprenyl-6-methoxyphenol + Oxygen <=> 2-Methoxy-6-all-trans-polyprenyl-1,4-benzoquinol + H2O (R12658, EC 1.14.13.-). Catalysed by 2-octaprenyl-6-methoxyphenol hydroxylase: QEO92_09675, QEO92_21800.
Xylitol <=> D-Xylulose. Xylitol + NAD+ <=> D-Xylulose + NADH + H+ (R01896, EC 1.1.1.14, 1.1.1.9). Catalysed by L-iditol 2-dehydrogenase: QEO92_07585; D-xylulose reductase: QEO92_25110.
D-Xylulose <=> D-Xylulose 5-phosphate. ATP + D-Xylulose <=> ADP + D-Xylulose 5-phosphate (R01639, EC 2.7.1.17). Catalysed by xylulokinase: xylB (QEO92_17155).
trans-Cinnamate <=> cis-3-(3-Carboxyethenyl)-3,5-cyclohexadiene-1,2-diol. trans-Cinnamate + Oxygen + NADH + H+ <=> cis-3-(3-Carboxyethenyl)-3,5-cyclohexadiene-1,2-diol + NAD+ (R06783, EC 1.14.12.19). Catalysed by 3-phenylpropionate/trans-cinnamate dioxygenase ferredoxin reductase component: QEO92_04485, QEO92_31595; 3-phenylpropionate/trans-cinnamate dioxygenase ferredoxin component: QEO92_31475.
trans-3-Hydroxycinnamate <=> trans-2,3-Dihydroxycinnamate. trans-3-Hydroxycinnamate + Oxygen + NADH + H+ <=> trans-2,3-Dihydroxycinnamate + H2O + NAD+ (R06787, EC 1.14.13.127). Catalysed by 3-(3-hydroxy-phenyl)propionate hydroxylase: QEO92_33035.
5-Carboxy-2-pentenoyl-CoA <=> (3S)-3-Hydroxyadipyl-CoA. 5-Carboxy-2-pentenoyl-CoA + H2O <=> (3S)-3-Hydroxyadipyl-CoA (R06942, EC 4.2.1.17). Catalysed by enoyl-CoA hydratase: QEO92_26840; 3-hydroxyacyl-CoA dehydrogenase / enoyl-CoA hydratase / 3-hydroxybutyryl-CoA epimerase: QEO92_01050.
(3S)-3-Hydroxyadipyl-CoA <=> 3-Oxoadipyl-CoA. (3S)-3-Hydroxyadipyl-CoA + NAD+ <=> 3-Oxoadipyl-CoA + NADH + H+ (R06941, EC 1.1.1.157, 1.1.1.35). Catalysed by 3-hydroxybutyryl-CoA dehydrogenase: QEO92_20605, paaC (QEO92_33120); 3-hydroxyacyl-CoA dehydrogenase / enoyl-CoA hydratase / 3-hydroxybutyryl-CoA epimerase: QEO92_01050.
3-Oxoadipyl-CoA <=> Succinyl-CoA. Succinyl-CoA + Acetyl-CoA <=> CoA + 3-Oxoadipyl-CoA (R00829, EC 2.3.1.16). Catalysed by acetyl-CoA acyltransferase: QEO92_22830.
Coproporphyrin III <=> Fe-coproporphyrin III. Fe-coproporphyrin III + 2 H+ <=> Coproporphyrin III + Fe2+ (R11329, EC 4.99.1.9). Catalysed by protoporphyrin/coproporphyrin ferrochelatase: hemH.
Glycine <=> Iminoglycine. Glycine + Oxygen <=> Iminoglycine + Hydrogen peroxide (R07463, EC 1.4.3.19). Catalysed by glycine oxidase: QEO92_13230.
Oxaloacetate <=> Phosphoenolpyruvate. ATP + Oxaloacetate <=> ADP + Phosphoenolpyruvate + CO2 (R00341, EC 4.1.1.49). Catalysed by phosphoenolpyruvate carboxykinase (ATP): QEO92_23760.
L-Galactose <=> L-Galactono-1,4-lactone. L-Galactose + NAD+ <=> L-Galactono-1,4-lactone + NADH + H+ (R07675, EC 1.1.1.122). Catalysed by D-threo-aldose 1-dehydrogenase: QEO92_01130, QEO92_31725.
Oxaloacetate <=> L-Aspartate. L-Aspartate + 2-Oxoglutarate <=> Oxaloacetate + L-Glutamate (R00355, EC 2.6.1.1). Catalysed by aspartate aminotransferase: QEO92_12395.
Biphenyl <=> cis-2,3-Dihydro-2,3-dihydroxybiphenyl. Biphenyl + Oxygen + NADH + H+ <=> cis-2,3-Dihydro-2,3-dihydroxybiphenyl + NAD+ (R05263, EC 1.14.12.18). Catalysed by biphenyl 2,3-dioxygenase subunit alpha: QEO92_31485; biphenyl 2,3-dioxygenase subunit beta: QEO92_31480.
Biphenyl <=> cis-2,3-Dihydro-2,3-dihydroxybiphenyl. Biphenyl + Oxygen + NADPH + H+ <=> cis-2,3-Dihydro-2,3-dihydroxybiphenyl + NADP+ (R05264, EC 1.14.12.18). Catalysed by biphenyl 2,3-dioxygenase subunit alpha: QEO92_31485; biphenyl 2,3-dioxygenase subunit beta: QEO92_31480.
cis-2,3-Dihydro-2,3-dihydroxybiphenyl <=> Biphenyl-2,3-diol. cis-2,3-Dihydro-2,3-dihydroxybiphenyl + NAD+ <=> Biphenyl-2,3-diol + NADH + H+ (R05239, EC 1.3.1.56). Catalysed by cis-2,3-dihydrobiphenyl-2,3-diol dehydrogenase: hcaB (QEO92_31470).
4-Chlorobiphenyl <=> cis-2,3-Dihydro-2,3-dihydroxy-4'-chlorobiphenyl. 4-Chlorobiphenyl + Oxygen + NADH + H+ <=> cis-2,3-Dihydro-2,3-dihydroxy-4'-chlorobiphenyl + NAD+ (R05261, EC 1.14.12.18). Catalysed by biphenyl 2,3-dioxygenase subunit alpha: QEO92_31485; biphenyl 2,3-dioxygenase subunit beta: QEO92_31480.
4-Chlorobiphenyl <=> cis-2,3-Dihydro-2,3-dihydroxy-4'-chlorobiphenyl. 4-Chlorobiphenyl + Oxygen + NADPH + H+ <=> cis-2,3-Dihydro-2,3-dihydroxy-4'-chlorobiphenyl + NADP+ (R05262, EC 1.14.12.18). Catalysed by biphenyl 2,3-dioxygenase subunit alpha: QEO92_31485; biphenyl 2,3-dioxygenase subunit beta: QEO92_31480.
cis-2,3-Dihydro-2,3-dihydroxy-4'-chlorobiphenyl <=> 2,3-Dihydroxy-4'-chlorobiphenyl. cis-2,3-Dihydro-2,3-dihydroxy-4'-chlorobiphenyl + NAD+ <=> 2,3-Dihydroxy-4'-chlorobiphenyl + NADH + H+ (R05241, EC 1.3.1.56). Catalysed by cis-2,3-dihydrobiphenyl-2,3-diol dehydrogenase: hcaB.
CO2 <=> Formylmethanofuran. Formylmethanofuran + 2 Oxidized ferredoxin + H2O <=> Methanofuran + 2 Reduced ferredoxin + CO2 + 2 H+ (R03015, EC 1.2.7.12). Catalysed by formylmethanofuran dehydrogenase subunit A: QEO92_19190; formylmethanofuran dehydrogenase subunit B: QEO92_19195; formylmethanofuran dehydrogenase subunit C: QEO92_19180.
Formylmethanofuran <=> 5-Formyl-5,6,7,8-tetrahydromethanopterin. Formylmethanofuran + 5,6,7,8-Tetrahydromethanopterin <=> Methanofuran + 5-Formyl-5,6,7,8-tetrahydromethanopterin (R03390, EC 2.3.1.101). Catalysed by formylmethanofuran--tetrahydromethanopterin N-formyltransferase: fhcD (QEO92_19185).
5-Formyl-5,6,7,8-tetrahydromethanopterin <=> 5,10-Methenyltetrahydromethanopterin. 5,10-Methenyltetrahydromethanopterin + H2O <=> 5-Formyl-5,6,7,8-tetrahydromethanopterin + H+ (R03464, EC 3.5.4.27). Catalysed by methenyltetrahydromethanopterin cyclohydrolase: mch (QEO92_19220).
Glycine <=> 5-Aminolevulinate. Succinyl-CoA + Glycine <=> 5-Aminolevulinate + CoA + CO2 (R00830, EC 2.3.1.37). Catalysed by 5-aminolevulinate synthase: hemA (QEO92_21150).
Sirohydrochlorin <=> Siroheme. Siroheme + 2 H+ <=> Fe2+ + Sirohydrochlorin (R02864, EC 4.99.1.4). Catalysed by uroporphyrin-III C-methyltransferase / precorrin-2 dehydrogenase / sirohydrochlorin ferrochelatase: cysG.
N-Acetyl-L-citrulline <=> L-Citrulline. N-Acetyl-L-citrulline + H2O <=> Acetate + L-Citrulline (R09107, EC 3.5.1.16). Catalysed by acetylornithine deacetylase: QEO92_15460, argE.
Indoleglycerol phosphate <=> Indole. Indoleglycerol phosphate <=> Indole + D-Glyceraldehyde 3-phosphate (R02340, EC 4.2.1.20). Catalysed by tryptophan synthase alpha chain: trpA; tryptophan synthase beta chain: trpB.
Acetate <=> Acetyl phosphate. ATP + Acetate <=> ADP + Acetyl phosphate (R00315, EC 2.7.2.1). Catalysed by acetate kinase: QEO92_10930.
Acetate <=> Acetyl-CoA. ATP + Acetate + CoA <=> AMP + Diphosphate + Acetyl-CoA (R00235, EC 6.2.1.1). Catalysed by acetyl-CoA synthetase: QEO92_20515, acs (QEO92_23515).
L-Gulonate <=> L-Gulono-1,4-lactone. L-Gulono-1,4-lactone + H2O <=> L-Gulonate (R02933, EC 3.1.1.17). Catalysed by gluconolactonase: QEO92_20915.
2-Amino-3-carboxymuconate semialdehyde <=> 2-Aminomuconate semialdehyde. 2-Amino-3-carboxymuconate semialdehyde <=> 2-Aminomuconate semialdehyde + CO2 (R04323, EC 4.1.1.45). Catalysed by aminocarboxymuconate-semialdehyde decarboxylase: QEO92_22125.
5,10-Methylenetetrahydrofolate <=> 5-Methyltetrahydrofolate. 5-Methyltetrahydrofolate + NAD+ <=> 5,10-Methylenetetrahydrofolate + NADH + H+ (R07168, EC 1.5.1.54). Catalysed by methylenetetrahydrofolate reductase (NADH): metF (QEO92_11350), QEO92_22215.
Thiamin monophosphate <=> Thiamine. Thiamin monophosphate + H2O <=> Thiamine + Orthophosphate (R02135, EC 3.1.3.1). Catalysed by alkaline phosphatase: QEO92_25500.
Thiamine <=> Thiamin diphosphate. ATP + Thiamine <=> AMP + Thiamin diphosphate (R00619, EC 2.7.6.2). Catalysed by thiamine pyrophosphokinase: QEO92_21865.
2-trans,6-trans-Farnesal <=> Farnesoic acid. 2-trans,6-trans-Farnesal + NAD+ + H2O <=> Farnesoic acid + NADH + H+ (R08146, EC 1.2.1.3). Catalysed by aldehyde dehydrogenase (NAD+): QEO92_16095, QEO92_20010, QEO92_27485.
Pimeloyl-[acyl-carrier protein] <=> 8-Amino-7-oxononanoate. Pimeloyl-[acyl-carrier protein] + L-Alanine <=> 8-Amino-7-oxononanoate + Acyl-carrier protein + CO2 (R10124, EC 2.3.1.47). Catalysed by 8-amino-7-oxononanoate synthase: QEO92_05640.
Pimeloyl-CoA <=> 8-Amino-7-oxononanoate. Pimeloyl-CoA + L-Alanine <=> 8-Amino-7-oxononanoate + CoA + CO2 (R03210, EC 2.3.1.47). Catalysed by 8-amino-7-oxononanoate synthase: QEO92_05640.
2-Hydroxychromene-2-carboxylate <=> trans-o-Hydroxybenzylidenepyruvate. trans-o-Hydroxybenzylidenepyruvate <=> 2-Hydroxychromene-2-carboxylate (R05137, EC 5.99.1.4). Catalysed by 2-hydroxychromene-2-carboxylate isomerase: QEO92_31585.
trans-o-Hydroxybenzylidenepyruvate <=> Salicylaldehyde. Salicylaldehyde + Pyruvate <=> trans-o-Hydroxybenzylidenepyruvate + H2O (R05136, EC 4.1.2.45). Catalysed by trans-o-hydroxybenzylidenepyruvate hydratase-aldolase: QEO92_31580.
Nicotinate <=> 6-Hydroxynicotinate. Nicotinate + H2O + 2 Ferricytochrome <=> 6-Hydroxynicotinate + 2 Ferrocytochrome + 2 H+ (R09473, EC 1.17.2.1). Catalysed by nicotinate dehydrogenase subunit A: QEO92_10625, QEO92_23990; nicotinate dehydrogenase subunit B: QEO92_10630.
Maleic acid <=> Fumarate (R01087, EC 5.2.1.1). Catalysed by maleate isomerase: eutA (QEO92_19420).
L-Threonine <=> 2-Oxobutanoate. L-Threonine <=> 2-Oxobutanoate + Ammonia (R00996, EC 4.3.1.19). Catalysed by threonine dehydratase: ilvA, QEO92_12915, eutB, QEO92_22025, QEO92_26745.
S-Adenosyl-L-homocysteine <=> S-Ribosyl-L-homocysteine. S-Adenosyl-L-homocysteine + H2O <=> S-Ribosyl-L-homocysteine + Adenine (R00194, EC 3.2.2.9). Catalysed by adenosylhomocysteine nucleosidase: QEO92_26555.
D-Glyceraldehyde 3-phosphate <=> (5-Formylfuran-3-yl)methyl phosphate. (5-Formylfuran-3-yl)methyl phosphate + Orthophosphate + 2 H2O <=> 2 D-Glyceraldehyde 3-phosphate (R10935, EC 4.2.3.153). Catalysed by (5-formylfuran-3-yl)methyl phosphate synthase: QEO92_19270.
[5-(Aminomethyl)furan-3-yl]methyl diphosphate + gamma-Glutamyltyramine <=> (4-{4-[2-(gamma-L-Glutamylamino)ethyl]phenoxymethyl}furan-2-yl)methanamine. [5-(Aminomethyl)furan-3-yl]methyl diphosphate + gamma-Glutamyltyramine <=> (4-{4-[2-(gamma-L-Glutamylamino)ethyl]phenoxymethyl}furan-2-yl)methanamine + Diphosphate (R11040, EC 2.5.1.131). Catalysed by (4-(4-[2-(gamma-L-glutamylamino)ethyl]phenoxymethyl)furan-2-yl)methanamine synthase: QEO92_19245.
Ammonia <=> L-Glutamine. ATP + L-Glutamate + Ammonia <=> ADP + Orthophosphate + L-Glutamine (R00253, EC 6.3.1.2). Catalysed by glutamine synthetase: QEO92_01675, QEO92_01825, QEO92_04395, glnA (QEO92_09765), QEO92_11425, QEO92_15600.
(2R)-3-Sulfolactate <=> 3-Sulfopyruvate. (2R)-3-Sulfolactate + NAD+ <=> 3-Sulfopyruvate + NADH + H+ (R07136, EC 1.1.1.37). Catalysed by malate dehydrogenase: mdh.
Propanoyl-CoA <=> Propenoyl-CoA. Electron-transferring flavoprotein + Propanoyl-CoA <=> Reduced electron-transferring flavoprotein + Propenoyl-CoA (R04432, EC 1.3.8.1). Catalysed by butyryl-CoA dehydrogenase: QEO92_31205, QEO92_31370.
3-Oxopropanoate <=> Acetyl-CoA. 3-Oxopropanoate + CoA + NAD+ <=> Acetyl-CoA + CO2 + NADH + H+ (R00705, EC 1.2.1.18, 1.2.1.27). Catalysed by malonate-semialdehyde dehydrogenase (acetylating) / methylmalonate-semialdehyde dehydrogenase: QEO92_01785.
3-Oxopropanoate <=> Acetyl-CoA. 3-Oxopropanoate + CoA + NADP+ <=> Acetyl-CoA + CO2 + NADPH + H+ (R00706, EC 1.2.1.18). Catalysed by malonate-semialdehyde dehydrogenase (acetylating) / methylmalonate-semialdehyde dehydrogenase: QEO92_01785.
2-Hydroxycyclohexane-1-carbonyl-CoA <=> 2-Oxocyclohexane-1-carbonyl-CoA. 2-Hydroxycyclohexane-1-carbonyl-CoA + NAD+ <=> 2-Oxocyclohexane-1-carbonyl-CoA + NADH + H+ (R05582, EC 1.1.1.-). Catalysed by 2-hydroxycyclohexanecarboxyl-CoA dehydrogenase: QEO92_31185.
Trimethylamine <=> 2-(Methylthio)ethanesulfonate. Trimethylamine + Coenzyme M <=> 2-(Methylthio)ethanesulfonate + Dimethylamine (R09124, EC 2.1.1.250). Catalysed by trimethylamine---corrinoid protein Co-methyltransferase: QEO92_10515, QEO92_13245.
Acetoacetate <=> (R)-3-Hydroxybutanoate. (R)-3-Hydroxybutanoate + NAD+ <=> Acetoacetate + NADH + H+ (R01361, EC 1.1.1.30). Catalysed by 3-hydroxybutyrate dehydrogenase: QEO92_13080.
Uracil <=> (Z)-3-Ureidoacrylate peracid. Uracil + Reduced FMN + Oxygen <=> (Z)-3-Ureidoacrylate peracid + FMN (R09936, EC 1.14.99.46). Catalysed by flavin reductase: QEO92_22275.
3-Aminopropanal <=> beta-Alanine. 3-Aminopropanal + NAD+ + H2O <=> beta-Alanine + NADH + H+ (R00904, EC 1.2.1.3). Catalysed by aldehyde dehydrogenase (NAD+): QEO92_16095, QEO92_20010, QEO92_27485.
UDP-N-acetyl-alpha-D-glucosamine <=> UDP-N-acetyl-2-amino-2-deoxy-D-glucuronate. UDP-N-acetyl-alpha-D-glucosamine + 2 NAD+ + H2O <=> UDP-N-acetyl-2-amino-2-deoxy-D-glucuronate + 2 NADH + 2 H+ (R00421, EC 1.1.1.136). Catalysed by UDP-N-acetyl-D-glucosamine dehydrogenase: QEO92_24225.
Decaprenol phosphate + UDP-N-acetyl-D-glucosamine <=> GlcNAc-pyrophosphoryldecaprenol. UDP-N-acetyl-D-glucosamine + Decaprenol phosphate <=> UMP + GlcNAc-pyrophosphoryldecaprenol (R12075, EC 2.7.8.35). Catalysed by UDP-GlcNAc:undecaprenyl-phosphate/decaprenyl-phosphate GlcNAc-1-phosphate transferase: QEO92_31065.
1D-myo-Inositol 3-phosphate <=> myo-Inositol. 1D-myo-Inositol 3-phosphate + H2O <=> myo-Inositol + Orthophosphate (R01187, EC 3.1.3.25). Catalysed by myo-inositol-1(or 4)-monophosphatase: QEO92_02275, QEO92_16585, QEO92_30430.
Agmatine <=> Putrescine. Agmatine + H2O <=> Putrescine + Urea (R01157, EC 3.5.3.11). Catalysed by agmatinase: speB (QEO92_05485).
N4-Acetylaminobutanal <=> 4-Acetamidobutanoate. N4-Acetylaminobutanal + NAD+ + H2O <=> 4-Acetamidobutanoate + NADH + H+ (R05050, EC 1.2.1.3). Catalysed by aldehyde dehydrogenase (NAD+): QEO92_16095, QEO92_20010, QEO92_27485.
2-Oxo-2,3-dihydrofuran-5-acetate <=> 3-Oxoadipate. 2-Oxo-2,3-dihydrofuran-5-acetate + H2O <=> 3-Oxoadipate (R02991, EC 3.1.1.24). Catalysed by 3-oxoadipate enol-lactonase: pcaD (QEO92_29855), QEO92_29910.
1-Acyl-sn-glycerol 3-phosphate <=> Phosphatidate. Phosphatidate + CoA <=> 1-Acyl-sn-glycerol 3-phosphate + Acyl-CoA (R02241, EC 2.3.1.51). Catalysed by 1-acyl-sn-glycerol-3-phosphate acyltransferase: QEO92_20670.
dTDP-4-oxo-6-deoxy-D-glucose <=> dTDP-4-dehydro-beta-L-rhamnose (R06514, EC 5.1.3.13). Catalysed by dTDP-4-dehydrorhamnose 3,5-epimerase: QEO92_01460, rfbC (QEO92_31010).
1-Pyrroline-4-hydroxy-2-carboxylate <=> 2,5-Dioxopentanoate. 1-Pyrroline-4-hydroxy-2-carboxylate + H2O <=> 2,5-Dioxopentanoate + Ammonia (R02280, EC 3.5.4.22). Catalysed by 1-pyrroline-4-hydroxy-2-carboxylate deaminase: QEO92_27710.
2,5-Dioxopentanoate <=> 2-Oxoglutarate. 2,5-Dioxopentanoate + NADP+ + H2O <=> 2-Oxoglutarate + NADPH + H+ (R00264, EC 1.2.1.3). Catalysed by aldehyde dehydrogenase (NAD+): QEO92_16095, QEO92_20010, QEO92_27485.
Prephenate <=> 3-(4-Hydroxyphenyl)pyruvate. Prephenate + NAD+ <=> 3-(4-Hydroxyphenyl)pyruvate + CO2 + NADH + H+ (R01728, EC 1.3.1.12). Catalysed by cyclohexadieny/prephenate dehydrogenase: QEO92_20685.
L-Arogenate <=> L-Tyrosine. L-Arogenate + NAD+ <=> L-Tyrosine + CO2 + NADH + H+ (R00732, EC 1.3.1.43). Catalysed by cyclohexadieny/prephenate dehydrogenase: QEO92_20685.
4,5-Dihydroxyphthalate <=> 3,4-Dihydroxybenzoate. 4,5-Dihydroxyphthalate <=> 3,4-Dihydroxybenzoate + CO2 (R01635, EC 4.1.1.55). Catalysed by 4,5-dihydroxyphthalate decarboxylase: QEO92_28675.
L-Arogenate <=> L-Phenylalanine. L-Arogenate <=> L-Phenylalanine + H2O + CO2 (R00691, EC 4.2.1.51). Catalysed by prephenate dehydratase: QEO92_25625.
UDP-glucose <=> UDP-6-sulfoquinovose. UDP-glucose + Sulfite <=> UDP-6-sulfoquinovose + H2O (R05775, EC 3.13.1.1). Catalysed by UDP-sulfoquinovose synthase: QEO92_16355.
N-Acetyl-D-glucosamine <=> N-Acetyl-D-glucosamine 6-phosphate. ATP + N-Acetyl-D-glucosamine <=> ADP + N-Acetyl-D-glucosamine 6-phosphate (R01201, EC 2.7.1.59). Catalysed by N-acetylglucosamine kinase: QEO92_11520.
N-Acylsphingosine <=> Glucosylceramide. UDP-glucose + N-Acylsphingosine <=> UDP + Glucosylceramide (R01497, EC 2.4.1.80). Catalysed by ceramide glucosyltransferase: QEO92_08525.
Methanol <=> Formaldehyde. Methanol + 2 Ferricytochrome cL <=> Formaldehyde + 2 Ferrocytochrome cL + 2 H+ (R01146, EC 1.1.2.10). Catalysed by lanthanide-dependent methanol dehydrogenase: QEO92_19100.
GDP-4-dehydro-6-deoxy-D-mannose <=> GDP-L-fucose. GDP-L-fucose + NADP+ <=> GDP-4-dehydro-6-deoxy-D-mannose + NADPH + H+ (R05692, EC 1.1.1.271). Catalysed by GDP-L-fucose synthase: QEO92_05840.
UDP-glucuronate <=> UDP-D-galacturonate (R01385, EC 5.1.3.6). Catalysed by UDP-glucuronate 4-epimerase: QEO92_14350, QEO92_25925.
Hexadecanoic acid <=> Palmitoyl-CoA. ATP + Hexadecanoic acid + CoA <=> AMP + Palmitoyl-CoA + Diphosphate (R01280, EC 6.2.1.3). Catalysed by long-chain-fatty-acid---CoA ligase: QEO92_00460, QEO92_18585, QEO92_31380.
Ubiquinone + NADH + H+ => Ubiquinol + NAD+. Ubiquinone + NADH + H+ + 4 H+ <=> Ubiquinol + NAD+ + 4 H+ (R11945, EC 7.1.1.2). Catalysed by NADH-quinone oxidoreductase subunit A: QEO92_06515; NADH-quinone oxidoreductase subunit B: QEO92_06520; NADH-quinone oxidoreductase subunit C: QEO92_06525; NADH-quinone oxidoreductase subunit D: QEO92_06535; NADH-quinone oxidoreductase subunit E: QEO92_06545, QEO92_06555; NADH-quinone oxidoreductase subunit F: nuoF (QEO92_06550); NADH-quinone oxidoreductase subunit G: nuoG (QEO92_06560); NADH-quinone oxidoreductase subunit H: nuoH (QEO92_06565); NADH-quinone oxidoreductase subunit I: nuoI (QEO92_06570); NADH-quinone oxidoreductase subunit J: QEO92_06575; NADH-quinone oxidoreductase subunit K: nuoK (QEO92_06580); NADH-quinone oxidoreductase subunit L: nuoL (QEO92_06585); NADH-quinone oxidoreductase subunit M: QEO92_06590; NADH-quinone oxidoreductase subunit N: nuoN (QEO92_06595).
D-Ribose 5-phosphate <=> 5-Phospho-alpha-D-ribose 1-diphosphate. ATP + D-Ribose 5-phosphate <=> AMP + 5-Phospho-alpha-D-ribose 1-diphosphate (R01049, EC 2.7.6.1). Catalysed by ribose-phosphate pyrophosphokinase: prs (QEO92_03155), QEO92_12495.
Thiosulfate <=> Sulfate. Thiosulfate + 5 H2O + 8 Ferricytochrome c <=> 2 Sulfate + 8 Ferrocytochrome c + 10 H+ (R10151). Catalysed by L-cysteine S-thiosulfotransferase: soxA (QEO92_19780); L-cysteine S-thiosulfotransferase: soxX (QEO92_19765); S-sulfosulfanyl-L-cysteine sulfohydrolase: soxB (QEO92_19785); sulfane dehydrogenase subunit SoxC: soxC (QEO92_19790); sulfur-oxidizing protein SoxY: soxY (QEO92_19770), QEO92_27645; sulfur-oxidizing protein SoxZ: soxZ (QEO92_19775); S-disulfanyl-L-cysteine oxidoreductase SoxD: QEO92_19795.
2-Oxoadipate <=> Glutaryl-CoA. 2-Oxoadipate + CoA + NAD+ <=> Glutaryl-CoA + CO2 + NADH + H+ (R01933, EC 1.2.1.-). Catalysed by dihydrolipoyl dehydrogenase: lpdA; 2-oxoglutarate dehydrogenase E2 component (dihydrolipoamide succinyltransferase): odhB.
